lane122s000544_bin.1.s (franciscozorrilla/soil_auxo): Methylglyoxal Metabolism
Organism: an organism or community that the file does not name
5 reactions and 6 genes.
The model file names no subsystems; reactions are grouped by the subsystem or pathway that their identifiers have in BiGG, VMH, KEGG or MetaCyc, so a group may be only a fragment of its pathway.

- Dihydroxyacetone phosphate => Methylglyoxal + Phosphate in the cytosol. Methylglyoxal synthase (EC 4.2.3.3), encoded by NODE_1_length_2128098_cov_95_834538_587 (can also be spontaneous).
- H+ + Methylglyoxal + NADPH => Acetol cytosol + NADP+ in the cytosol. Aldose reductase (methylglyoxal) (EC 1.1.1.-), encoded by NODE_1_length_2128098_cov_95_834538_1028 or NODE_1_length_2128098_cov_95_834538_1737.
- H+ + Methylglyoxal + NADPH => L-Lactaldehyde + NADP+ in the cytosol. L-Lactaldehyde:NADP+ 1-oxidoreductase (EC 1.1.1.283, 1.2.1.49), encoded by NODE_1_length_2128098_cov_95_834538_2117.
- Reduced glutathione + Methylglyoxal => (R)-S-Lactoylglutathione in the cytosol. Lactoylglutathione lyase (EC 4.4.1.5), encoded by NODE_1_length_2128098_cov_95_834538_2123.
- H2O + (R)-S-Lactoylglutathione => Reduced glutathione + H+ + D-Lactate in the cytosol. Hydroxyacylglutathione hydrolase (EC 3.1.2.6), encoded by NODE_2_length_1020987_cov_112_926153_907.

Genes: NODE_1_length_2128098_cov_95_834538_1028, NODE_1_length_2128098_cov_95_834538_1737, NODE_2_length_1020987_cov_112_926153_907, NODE_1_length_2128098_cov_95_834538_2117, NODE_1_length_2128098_cov_95_834538_2123, NODE_1_length_2128098_cov_95_834538_587